Gut microbiome atlas model msp_0042: Cysteine and methionine metabolism
Organism: Coprococcus eutactus 2 (metagenomic species pangenome msp_0042)
37 reactions.
The model file names no subsystems; reactions are grouped by the subsystem or pathway that their identifiers have in BiGG, VMH, KEGG or MetaCyc, so a group may be only a fragment of its pathway.

1. serine O-acetyltransferase, EC 2.3.1.30
   Acetyl-CoA + L-Serine → CoA + O-Acetyl-L-serine  (cytosol)

2. O3-Acetyl-L-serine acetate-lyase (adding hydrogen sulfide), EC 2.5.1.47, 2.5.1.65, 4.2.99.8
   H2S + O-Acetyl-L-serine → Acetate + H+ + L-Cysteine  (cytosol)

3. O-Acetyl-L-homoserine succinate-lyase (adding cysteine), EC 2.5.1.49, 4.2.99.9
   L-Cysteine + O-Acetyl-L-homoserine ⇌ Acetate + Cystathionine  (cytosol)

4. L-Cysteine L-homocysteine-lyase (deaminating), EC 4.1.99.1, 4.4.1.1, 4.4.1.8
   H2O + L-Cysteine → NH3 + Pyruvate + H2S  (cytosol)

5. L-Cystine Lysteine-lyase (deaminating), EC 4.4.1.1, 4.4.1.8
   H2O + L-Cystine ⇌ NH3 + Pyruvate + Thiocysteine  (cytosol)

6. O-Acetyl-L-homoserine acetate-lyase (adding methanethiol), EC 2.5.1.49, 4.2.99.8, 4.2.99.10
   H2S + O-Acetyl-L-homoserine → Acetate + H+ + Homocysteine  (cytosol)

7. S-Adenosyl-L-homocysteine hydrolase, EC 3.3.1.1
   Adenosine + Homocysteine → H2O + S-Adenosyl-homocysteine  (cytosol)

8. S-Adenosyl-L-homocysteine homocysteinylribohydrolase, EC 3.2.2.9
   H2O + S-Adenosyl-homocysteine ⇌ Adenine + S-Ribosylhomocysteine  (cytosol)

9. Methylthioadenosine methylthioribohydrolase, EC 3.2.2.16, 3.2.2.9
   H2O + 5-Methylthioadenosine ⇌ Adenine + 5-Methylthio-D-ribose  (cytosol)

10. ATP:S5-methyl-5-thio-D-ribose 1-phosphotransferase, EC 2.7.1.100
   ATP + 5-Methylthio-D-ribose → ADP + methylthioribose-1-phosphate  (cytosol)

11. 5-Methylthio-5-deoxy-D-ribose-1-phosphate ketol-isomerase, EC 5.3.1.23
   methylthioribose-1-phosphate ⇌ methylthioribulose-1-phosphate  (cytosol)

12. S-Methyl-5-thio-D-ribulose-1-phosphate hydro-lyase, EC 4.2.1.109
   methylthioribulose-1-phosphate → H2O + 2,3-diketo5-methylthio-1-phosphopentane  (cytosol)

13. S-Adenosyl-L-methionine:L-homocysteine S-methyltransferase, EC 2.1.1.10
   S-Adenosyl-L-methionine + Homocysteine → S-Adenosyl-homocysteine + L-Methionine + H+  (cytosol)

14. ATP:L-methione S-adenosyltransferase, EC 2.5.1.6
   H2O + ATP + L-Methionine ⇌ Phosphate + PPi + S-Adenosyl-L-methionine  (cytosol)

15. S-Adenosyl-L-methionine carboxy-lyase, EC 4.1.1.50
   S-Adenosyl-L-methionine + H+ → CO2 + S-Adenosylmethioninamine  (cytosol)

16. S-Adenosylmethioninamine:putrescine 3-aminopropyltransferase, EC 2.5.1.16
   Putrescine + S-Adenosylmethioninamine → H+ + 5-Methylthioadenosine + Spermidine  (cytosol)

17. S-Adenosylmethioninamine:putrescine 3-aminopropyltransferase, EC 2.5.1.16, 2.5.1.22
   Spermidine + S-Adenosylmethioninamine → H+ + 5-Methylthioadenosine + Spermine  (cytosol)

18. S-Adenosyl-L-methionine:DNA (cytosine-5-)-methyltransferase, EC 2.1.1.37
   S-Adenosyl-L-methionine + DNA cytosine → S-Adenosyl-homocysteine + H+ + DNA 5-methylcytosine  (cytosol)

19. L-Methionine methanethiol-lyase (deaminating), EC 4.4.1.11
   H2O + L-Methionine ⇌ NH3 + 2-Oxobutyrate + MTTL  (cytosol)

20. 2-keto-4-methylthiobutyrate transamination, EC 2.6.1.5, 2.6.1.57
   L-Glutamate + 4-methylthio 2-oxobutyrate ⇌ 2-Oxoglutarate + L-Methionine  (cytosol)

21. L-Cysteine:2-oxoglutarate aminotransferase, EC 2.6.1.3, 2.6.1.1
   2-Oxoglutarate + L-Cysteine ⇌ L-Glutamate + Mercaptopyruvate  (cytosol)

22. L-Cysteate:2-oxoglutarate aminotransferase, EC 2.6.1.1
   2-Oxoglutarate + L-Cysteate ⇌ L-Glutamate + 3-Sulfopyruvate  (cytosol)

23. 3-Sulfino-L-alanine:2-oxoglutarate aminotransferase, EC 2.6.1.1
   L-Glutamate + 3-Sulfinopyruvate → 2-Oxoglutarate + 3-Sulfinoalanine  (cytosol)

24. 3-Sulfino-L-alanine 4-carboxy-lyase, EC 4.1.1.12
   H+ + 3-Sulfinoalanine ⇌ L-Alanine + Sulfur dioxide  (cytosol)

25. (R)-2-hydroxyacid:NAD+ oxidoreductase, EC 1.1.1.272
   NADH + H+ + 3-Sulfopyruvate → NAD + (2R)-3-Sulfolactate  (cytosol)

26. 3-Mercaptolactate:NAD+ oxidoreductase, EC 1.1.1.27
   NADH + H+ + Mercaptopyruvate → NAD + 3-Mercaptolactate  (cytosol)

27. 5-Methyltetrahydrofolate:L-homocysteine S-methyltransferase, EC 2.1.1.13, 2.1.1.14
   5-Methyltetrahydrofolate + Homocysteine → L-Methionine + Tetrahydrofolate  (cytosol)

28. 5-Methyltetrahydropteroyltri-L-glutamate:L-homocysteine, EC 2.1.1.14
   5-Methyltetrahydropteroyltri-L-glutamate + Homocysteine → L-Methionine + Tetrahydropteroyltri-L-glutamate  (cytosol)

29. O-Succinyl-L-homoserine succinate-lyase (adding cysteine), EC 2.5.1.48, 4.2.99.9, 2.5.1.-
   H2S + O-Succinyl-L-homoserine → Succinate + H+ + Homocysteine  (cytosol)

30. L-Serine hydro-lyase (deaminating), EC 4.3.1.17
   L-Serine ⇌ H2O + Dehydroalanine  (cytosol)

31. Acetyl-CoA:L-homoserine O-acetyltransferase, EC 2.3.1.31
   Acetyl-CoA + L-Homoserine → CoA + O-Acetyl-L-homoserine  (cytosol)

32. O-Acetyl-L-homoserine acetate-lyase (adding methanethiol), EC 2.5.1.49
   H2S2O3 + O-Acetyl-L-homoserine + trdrd → Acetate + Sulfite + Homocysteine + trdox  (cytosol)

33. Succinyl-CoA:L-homoserine O-succinyltransferase, EC 2.3.1.46
   Succinyl-CoA + L-Homoserine → CoA + O-Succinyl-L-homoserine  (cytosol)

34. O-Succinyl-L-homoserine succinate-lyase (adding cysteine), EC 2.5.1.48, 4.2.99.9
   H2O + O-Succinyl-L-homoserine → NH3 + Succinate + H+ + 2-Oxobutyrate  (cytosol)

35. D-Cysteine sulfide-lyase (deaminating), EC 4.4.1.15
   H2O + D-Cysteine → NH3 + Pyruvate + H2S  (cytosol)

36. L-methionine:oxidized-thioredoxin S-oxidoreductase, EC 1.8.4.13, 1.8.4.14
   L-Methionine S-oxide + trdrd → H2O + L-Methionine + trdox  (cytosol)

37. L-cysteate bisulfite-lyase (deaminating), EC 4.4.1.25
   H2O + L-Cysteate → NH3 + Pyruvate + Sulfite  (cytosol)